Riboflavin metabolism - Bifidobacterium adolescentis BBMN23
KEGG pathway bado00740
Organism: Bifidobacterium adolescentis BBMN23 (Prokaryotes > Bacteria > Actinomycetota > Bifidobacterium)
Genes are placed on KEGG's reference pathway by orthology. The organism may not use every step.
Only part of this genome's gene assignments is listed here.
Class: Metabolism > Metabolism of cofactors and vitamins

Reactions:
  2,5-Diamino-6-(5-phospho-D-ribosylamino)pyrimidin-4(3H)-one => 5-Amino-6-(5'-phosphoribosylamino)uracil. 2,5-Diamino-6-(5-phospho-D-ribosylamino)pyrimidin-4(3H)-one + H2O <=> 5-Amino-6-(5'-phosphoribosylamino)uracil + Ammonia (R03459, EC 3.5.4.26). Catalysed by diaminohydroxyphosphoribosylaminopyrimidine deaminase / 5-amino-6-(5-phosphoribosylamino)uracil reductase: BBMN23_0450.
  5-Amino-6-(5'-phosphoribosylamino)uracil => 5-Amino-6-(5'-phospho-D-ribitylamino)uracil. 5-Amino-6-(5'-phospho-D-ribitylamino)uracil + NADP+ <=> 5-Amino-6-(5'-phosphoribosylamino)uracil + NADPH + H+ (R03458, EC 1.1.1.193). Catalysed by diaminohydroxyphosphoribosylaminopyrimidine deaminase / 5-amino-6-(5-phosphoribosylamino)uracil reductase: BBMN23_0450.
  Riboflavin => FMN. ATP + Riboflavin <=> ADP + FMN (R00549, EC 2.7.1.26). Catalysed by riboflavin kinase / FMN adenylyltransferase: BBMN23_0387.
  FMN => FAD. ATP + FMN <=> Diphosphate + FAD (R00161, EC 2.7.7.2). Catalysed by riboflavin kinase / FMN adenylyltransferase: BBMN23_0387.
  FMN => Reduced FMN. Reduced FMN + NADP+ <=> FMN + NADPH + H+ (R05706, EC 1.5.1.38). Catalysed by FMN reductase (NADPH): BBMN23_1738.
  Dimethylallyl diphosphate => Dimethylallyl phosphate. Dimethylallyl diphosphate + H2O <=> Dimethylallyl phosphate + Orthophosphate (R12896, EC 3.6.1.-). Catalysed by ADP-ribose diphosphatase: BBMN23_0745.
  Prenol => Dimethylallyl phosphate. Prenol + ATP <=> Dimethylallyl phosphate + ADP (R12897, EC 2.7.1.-). Catalysed by hydroxyethylthiazole kinase: BBMN23_1311.
